SRR9274826.asm1 (Gibbons-Lab/2021_microbiome_course_data): Valine, leucine, and isoleucine metabolism
Organism: an organism or community that the file does not name
19 reactions and 16 genes.
The model file names no subsystems; reactions are grouped by the subsystem or pathway that their identifiers have in BiGG, VMH, KEGG or MetaCyc, so a group may be only a fragment of its pathway.

1. Acyl CoA dehydrogenase  isobutyryl CoA, EC 1.3.99.2
   2 Isobutyryl-CoA + O2 -> 2 2-Methylprop-2-enoyl-CoA + 2 H2O  (cytosol)

2. Dihydroxy-acid dehydratase (2,3-dihydroxy-3-methylbutanoate), EC 4.2.1.9
   (R)-2,3-Dihydroxy-3-methylbutanoate -> 3-Methyl-2-oxobutanoate + H2O  (cytosol)
   Genes: k141_26_6

3. 2-isopropylmalate synthase, EC 2.3.3.13
   3-Methyl-2-oxobutanoate + Acetyl-CoA + H2O -> 3-Carboxy-3-hydroxy-4-methylpentanoate + CoA + H+  (cytosol)
   Genes: k141_46_135

4. 2-isopropylmalate hydratase, EC 4.2.1.33
   2-Isopropylmaleate + H2O <-> 3-Carboxy-3-hydroxy-4-methylpentanoate  (cytosol)
   Genes: k141_22_18 or k141_22_19 or (k141_22_18 and k141_22_19)

5. Valine transaminase, EC 2.6.1.42, 2.6.1.6
   2-Oxoglutarate + L-Valine <-> 3-Methyl-2-oxobutanoate + L-Glutamate  (cytosol)
   Genes: k141_60_88

6. Valine-pyruvate aminotransferase, EC 2.6.1.66
   3-Methyl-2-oxobutanoate + L-Alanine <-> Pyruvate + L-Valine  (cytosol)
   Genes: k141_45_15 or k141_54_74

7. 2-aceto-2-hydroxybutanoate synthase, EC 2.2.1.6
   2-Oxobutanoate + H+ + Pyruvate -> (S)-2-Aceto-2-hydroxybutanoate + CO2  (cytosol)
   Genes: k141_39_37 or k141_39_38 or (k141_39_37 and k141_39_38)

8. Ketol-acid reductoisomerase (2-Acetolactate), EC 1.1.1.86
   (S)-2-Aceto-2-hydroxybutanoate + H+ + NADPH <-> (R)-2,3-Dihydroxy-3-methylpentanoate + NADP+  (cytosol)
   Genes: k141_46_174 or k141_46_175

9. Dihydroxy-acid dehydratase (2,3-dihydroxy-3-methylpentanoate), EC 4.2.1.9
   (R)-2,3-Dihydroxy-3-methylpentanoate -> (S)-3-Methyl-2-oxopentanoate + H2O  (cytosol)
   Genes: k141_26_6

10. Isoleucine transaminase, EC 2.6.1.42
   2-Oxoglutarate + L-Isoleucine <-> (S)-3-Methyl-2-oxopentanoate + L-Glutamate  (cytosol)
   Genes: k141_60_88

11. Leucine transaminase, EC 2.6.1.42, 2.6.1.6, 2.6.1.67
   2-Oxoglutarate + L-Leucine <-> 4-Methyl-2-oxopentanoate + L-Glutamate  (cytosol)
   Genes: k141_60_88

12. Acetolactate synthase, EC 2.2.1.6
   H+ + 2 Pyruvate -> (S)-2-Acetolactate + CO2  (cytosol)
   Genes: k141_39_37 or k141_39_38 or (k141_39_37 and k141_39_38)

13. Ketol-acid reductoisomerase (2,3-dihydroxy-3-methylbutanoate), EC 1.1.1.383, 1.1.1.86
   (R)-2,3-Dihydroxy-3-methylbutanoate + NADP+ <-> (S)-2-Acetolactate + H+ + NADPH  (cytosol)
   Genes: k141_46_174 or k141_46_175

14. IBHH
   2 methylbutyraldehyde + NADH <-> H+ + Isobutanol + NAD+  (cytosol)
   Genes: k141_47_154 or k141_47_63

15. 3-isopropylmalate dehydrogenase, EC 1.1.1.85
   3-Carboxy-2-hydroxy-4-methylpentanoate + NAD+ -> 3-Carboxy-4-methyl-2-oxopentanoate + H+ + NADH  (cytosol)
   Genes: k141_58_14

16. 2-Oxo-4-methyl-3-carboxypentanoate decarboxylation, EC 1.1.1.85
   3-Carboxy-4-methyl-2-oxopentanoate + H+ -> 4-Methyl-2-oxopentanoate + CO2  (cytosol)
   Genes: k141_58_14 (can also be spontaneous)

17. 3-isopropylmalate dehydratase, EC 4.2.1.33
   3-Carboxy-2-hydroxy-4-methylpentanoate <-> 2-Isopropylmaleate + H2O  (cytosol)
   Genes: k141_22_18 or k141_22_19 or (k141_22_18 and k141_22_19)

18. L-threonine deaminase, EC 4.3.1.19
   L-Threonine -> 2-Oxobutanoate + Ammonium  (cytosol)
   Genes: k141_0_2 or k141_18_85 or k141_39_37 or k141_39_38

19. Isoleucine biosynthesi step i
   2-Oxobutanoate + Hydroxy ethyl Thiamin diphosphate -> (S)-2-Aceto-2-hydroxybutanoate + Thiamine diphosphate  (cytosol)
   Genes: k141_39_38 or (k141_39_37 and k141_39_38)

Genes: k141_39_37, k141_39_38, k141_26_6, k141_47_154, k141_47_63, k141_60_88, k141_58_14, k141_22_18, k141_22_19, k141_46_135, k141_46_174, k141_46_175, k141_0_2, k141_18_85, k141_45_15, k141_54_74